One subsystem of SsalmonicidaATCC50377 (maureencarey/paradigm), a genome-scale metabolic model of an organism or community that the file does not name: 3 reactions and 2 genes.
The model file names no subsystems; reactions are grouped by the subsystem or pathway that their identifiers have in BiGG, VMH, KEGG or MetaCyc, so a group may be only a fragment of its pathway.

1. Malic enzyme (NAD), EC 1.1.1.38, 1.1.1.39
   L-Malate + NAD+ → CO2 + NADH + Pyruvate  (cytoplasm)
   Genes: SS50377_19181-t26_1-p1
   Rhea 12655, 12653; KEGG R00214; MetaNetX MNXR101446

2. Inorganic triphosphatase, EC 3.6.1.25
   H2O + Inorganic triphosphate → H+ + Phosphate + Diphosphate  (cytoplasm)
   Genes: SS50377_11751-t26_1-p1
   Rhea 14159, 14158; KEGG R00138; MetaNetX MNXR103069

3. Inorganic diphosphatase, EC 3.6.1.1
   H2O + Diphosphate → H+ + 2 Phosphate  (cytoplasm)
   Genes: SS50377_11751-t26_1-p1
   Rhea 24578, 24576; KEGG R00004; MetaNetX MNXR100808

Subsystem: Anaplerotic Reactions